2702.332 (emmamglass/bacterialvaginosis_interactions): genome-scale metabolic model of Gardnerella vaginalis
File 2702.332.sbml in the GitHub repository emmamglass/bacterialvaginosis_interactions.

The model has 738 reactions, 774 metabolites and 367 genes. Metabolites by compartment: cytosol 674, extracellular 100.
The model file names no subsystems; reactions are grouped by the subsystem or pathway that their identifiers have in BiGG, VMH, KEGG or MetaCyc, so a group may be only a fragment of its pathway.

Subsystems (reactions, genes):
- Exchange and demand reactions: 101, 0
- Reactions with no subsystem: 86, 37
- Purine metabolism: 63, 52
- Transport: 61, 0
- Pyrimidine metabolism: 34, 33
- Fatty acid biosynthesis: 34, 6
- Cysteine and methionine metabolism: 18, 16
- Phenylalanine, tyrosine and tryptophan biosynthesis: 16, 13
- Glycolysis / Gluconeogenesis: 15, 21
- One carbon pool by folate: 14, 9
- Arginine and proline metabolism: 13, 11
- Pentose phosphate pathway: 13, 17
- Nicotinate and nicotinamide metabolism: 12, 12
- Glycine, serine and threonine metabolism: 11, 12
- Folate biosynthesis: 11, 8
- Alanine, aspartate and glutamate metabolism: 11, 15
- Starch and sucrose metabolism: 9, 15
- Terpenoid backbone biosynthesis: 9, 7
- Pantothenate and CoA biosynthesis: 9, 6
- Glycerophospholipid metabolism: 8, 7
- Amino sugar and nucleotide sugar metabolism: 8, 6
- Peptidoglycan biosynthesis: 8, 6
- Porphyrin and chlorophyll metabolism: 8, 9
- Thiamine metabolism: 7, 5
- Drug metabolism - other enzymes: 6, 5
- Phenylalanine metabolism: 6, 11
- Tyrosine metabolism: 5, 4
- Fructose and mannose metabolism: 5, 5
- Selenocompound metabolism: 4, 11
- Lysine biosynthesis: 4, 7
- Riboflavin metabolism: 4, 3
- Sphingolipid metabolism: 4, 1
- Propanoate metabolism: 4, 4
- Pyruvate metabolism: 4, 4
- Valine, leucine and isoleucine degradation: 4, 3
- Glycerolipid metabolism: 4, 6
- Methane metabolism: 3, 3
- Galactose metabolism: 3, 5
- Valine, leucine and isoleucine biosynthesis: 3, 3
- Carbon fixation in photosynthetic organisms: 3, 4
- Streptomycin biosynthesis: 3, 3
- Cyanoamino acid metabolism: 3, 2
- Citrate cycle (TCA cycle): 3, 4
- Taurine and hypotaurine metabolism: 3, 2
- Nitrogen metabolism: 3, 6
- D-Glutamine and D-glutamate metabolism: 3, 3
- Vitamin B6 metabolism: 3, 2
- Aminobenzoate degradation: 3, 3
- molybdenum cofactor biosynthesis: 2, 3
- Inositol phosphate metabolism: 2, 1
- Ubiquinone and other terpenoid-quinone biosynthesis: 2, 3
- Aminoacyl-tRNA biosynthesis: 2, 4
- Glutathione metabolism: 2, 1
- D-Alanine metabolism: 2, 4
- Chloroalkane and chloroalkene degradation: 2, 3
- Naphthalene degradation: 2, 1
- Fatty Acid Degradation: 2, 2
- Butanoate metabolism: 2, 2
- Glyoxylate and dicarboxylate metabolism: 2, 3
- Biotin metabolism: 2, 2
- Tryptophan metabolism: 2, 3
- archaetidylserine and archaetidylethanolamine biosynthesis: 2, 0
- glycogen degradation I: 2, 0
- Carotenoid biosynthesis: 2, 0
- fructoselysine and psicoselysine degradation: 2, 0
- pyoverdine I biosynthesis: 2, 0
- hypotaurine degradation: 2, 0
- N-Glycan biosynthesis: 1, 2
- Chlorocyclohexane and chlorobenzene degradation: 1, 1
- Biosynthesis of ansamycins: 1, 2
- Steroid hormone biosynthesis: 1, 1
- superpathway of seleno-compound metabolism: 1, 2
- Butirosin and neomycin biosynthesis: 1, 1
- Phenylpropanoid biosynthesis: 1, 2
- cyanate degradation: 1, 1
- Ascorbate and aldarate metabolism: 1, 4
- Sulfur metabolism: 1, 1
- Pentose and glucuronate interconversions: 1, 1
- glycerol degradation V: 1, 1
- Synthesis and degradation of ketone bodies: 1, 1
- Glycosphingolipid biosynthesis - ganglio series: 1, 1
- enterobacterial common antigen biosynthesis: 1, 1
- Fatty acid elongation: 1, 1
- Styrene degradation: 1, 2
- ribose phosphorylation: 1, 1
- Histidine metabolism: 1, 1
- Limonene and pinene degradation: 1, 1
- Caprolactam degradation: 1, 1
- indole-3-acetate degradation: 1, 0
- superpathway of ergosterol biosynthesis I: 1, 0
- L-proline biosynthesis II (from arginine): 1, 0
- L-methionine biosynthesis IV (archaea): 1, 0
- pyridoxal 5'-phosphate biosynthesis II: 1, 0
- assimilatory sulfate reduction II: 1, 0
- superpathway of phospholipid biosynthesis I (bacteria): 1, 0
- poly(ribitol phosphate) wall teichoic acid biosynthesis I (B. subtilis): 1, 0
- hydrogen production I: 1, 0
- iron reduction and absorption: 1, 0

Biomass reaction Biomass Reaction: 0.4 Protein biosynthesis + 0.15 RNA transcription + 0.05 DNA replication + 0.05 Lipid + 0.2 Cell Wall polymer + 0.2 Cofactor Pool + 20 H2O + 20 ATP => Biomass + 20 ADP + 20 Phosphate